One subsystem of SRR9205536.asm1 (Gibbons-Lab/2021_microbiome_course_data), a genome-scale metabolic model of an organism or community that the file does not name: 3 reactions and 2 genes.
The model file names no subsystems; reactions are grouped by the subsystem or pathway that their identifiers have in BiGG, VMH, KEGG or MetaCyc, so a group may be only a fragment of its pathway.

1. Acetolactate synthase (step 2)
   2-(alpha-Hydroxyethyl)thiamine diphosphate + Pyruvate → (S)-2-Acetolactate + Thiamine diphosphate  (cytosol)
   Genes: k141_44_33

2. Ketol-acid reductoisomerase
   (S)-2-Aceto-2-hydroxybutanoate → (R)-3-Hydroxy-3-methyl-2-oxopentanoate  (cytosol)
   Genes: k141_44_35

3. Ketol-acid reductoisomerase, (R)-2,3-Dihydroxy-3-methylpentanoate forming
   (R)-3-Hydroxy-3-methyl-2-oxopentanoate + H+ + Nicotinamide adenine dinucleotide phosphate - reduced → (R)-2,3-Dihydroxy-3-methylpentanoate + Nicotinamide adenine dinucleotide phosphate  (cytosol)
   Genes: k141_44_35

Genes: k141_44_33, k141_44_35

Subsystem: Amino acid metabolism: Valine, Leucine and Isoleucine biosynthesis